Cardiolipin Biosynthesis CL(11:0/i-12:0/i-13:0/18:2(9Z,11Z)) (SMP0186967)

Organism: Homo sapiens
Category: Metabolite Pathway / Metabolic

Reactions among these elements:
1. Dihydroxyacetone phosphate + NADH => Glycerol 3-phosphate + NAD; catalyst: Glycerol-3-phosphate dehydrogenase [NAD(+)], cytoplasmic (GPD1)

Proteins:
Glycerol-3-phosphate dehydrogenase [NAD(+)], cytoplasmic (GPD1, P21695); 1-Acyl-sn-glycerol-3-phosphate acyltransferase epsilon (AGPAT5, Q9NUQ2); Phosphatidate cytidylyltransferase 2 (CDS2, O95674); CDP-diacylglycerol--glycerol-3-phosphate 3-phosphatidyltransferase, mitochondrial (PGS1, Q32NB8); Phosphatidylglycerophosphatase and protein-tyrosine phosphatase 1 (PTPMT1, Q8WUK0); Cardiolipin synthase (CRLS1, Q9UJA2); Glycerol-3-phosphate acyltransferase

Genes in the diagram:
GPAM

Metabolites:
CDP-DG(i-13:0/18:2(9Z,11Z)); Coenzyme A; Cytidine monophosphate; Cytidine triphosphate; Dihydroxyacetone phosphate; Glycerol 3-phosphate; Hydrogen Ion; Isododecanoyl-CoA; NAD; NADH; PG(16:0/16:0); Phosphate; Pyrophosphate; Undecanoyl-CoA; Water

Description:
Cardiolipin (CL) is an important component of the inner mitochondrial membrane where it constitutes about 20% of the total lipid composition. It is essential for the optimal function of numerous enzymes that are involved in mitochondrial energy metabolism (Wikipedia). Cardiolipin biosynthesis occurs mainly in the mitochondria, but there also exists an alternative synthesis route for CDP-diacylglycerol that takes place in the endoplasmic reticulum. This second route may supplement this pathway. All membrane-localized enzymes are coloured dark green in the image. First, dihydroxyacetone phosphate (or glycerone phosphate) from glycolysis is used by the cytosolic enzyme glycerol-3-phosphate dehydrogenase [NAD(+)] to synthesize sn-glycerol 3-phosphate. Second, the mitochondrial outer membrane enzyme glycerol-3-phosphate acyltransferase esterifies an acyl-group to the sn-1 position of sn-glycerol 3-phosphate to form 1-acyl-sn-glycerol 3-phosphate (lysophosphatidic acid or LPA). Third, the enzyme 1-acyl-sn-glycerol-3-phosphate acyltransferase converts LPA into phosphatidic acid (PA or 1,2-diacyl-sn-glycerol 3-phosphate) by esterifying an acyl-group to the sn-2 position of the glycerol backbone. PA is then transferred to the inner mitochondrial membrane to continue cardiolipin synthesis. Fourth, magnesium-dependent phosphatidate cytidylyltransferase catalyzes the conversion of PA into CDP-diacylglycerol. Fifth, CDP-diacylglycerol--glycerol-3-phosphate 3-phosphatidyltransferase synthesizes phosphatidylglycerophosphate (PGP). Sixth, phosphatidylglycerophosphatase and protein-tyrosine phosphatase dephosphorylates PGP to form phosphatidylglycerol (PG). Last, cardiolipin synthase catalyzes the synthesis of cardiolipin by transferring a phosphatidyl group from a second CDP-diacylglycerol to PG. It requires a divalent metal cation cofactor.

References:
PMID 16678169, PMID 21173190, PMID 22409430, PMID 16460752, PMID 24549054, PMID 7772607, PMID 14702039, PMID 17974005